CA (cumbof/muODE): pyruvate fermentation to butanol II (engineered)
Organism: an organism or community that the file does not name
3 reactions and 3 genes.

- NAD + CoA + Butanal <=> H+ + NADH + Butyryl-CoA in the cytosol. butanal:NAD+ oxidoreductase (CoA-acylating) (EC 1.2.1.57), encoded by AAVN02000011_1_64.
- NADP + CoA + Butanal <=> H+ + NADPH + Butyryl-CoA in the cytosol. butanal:NADP+ oxidoreductase (CoA-acylating) (EC 1.2.1.57), encoded by AAVN02000011_1_64.
- H+ + NADH + Butanal <=> NAD + n-Butanol in the cytosol. rxn02527 (EC 1.1.1.-), encoded by AAVN02000002_1_222 or AAVN02000005_1_105 or AAVN02000011_1_64.

Genes: AAVN02000011_1_64, AAVN02000002_1_222, AAVN02000005_1_105